One carbon pool by folate in Alteromonas macleodii ATCC 27126
Subsystem of Path2Models BMID000000142346, a genome-scale metabolic model of Alteromonas macleodii ATCC 27126. It holds 26 reactions and 17 genes.
The model assigns no subsystems; reactions are grouped by the KEGG pathway of their KEGG reaction, so a group may be only a fragment of its pathway. Arrows are two-way because the pipeline did not curate directions.

1. 5,10-Methylenetetrahydrofolate:dUMP C-methyltransferase, EC 2.1.1.45
   (6R)-5,10-methylenetetrahydrofolate + dUMP <=> dTMP + dihydrofolate(2-)  (intracellular)
   Genes: MASE_02520

2. 5,6,7,8-tetrahydrofolate:NAD+ oxidoreductase, EC 1.5.1.3
   H(+) + NADH(2-) + dihydrofolate(2-) <=> (6S)-5,6,7,8-tetrahydrofolate + NAD(+)  (intracellular)
   Genes: MASE_02375 or MASE_17655

3. dihydrofolate:NAD+ oxidoreductase, EC 1.5.1.3
   H(+) + NADH(2-) + folate <=> dihydrofolate(2-) + NAD(+)  (intracellular)
   Genes: MASE_02375

4. 5,6,7,8-tetrahydrofolate:NADP+ oxidoreductase, EC 1.5.1.3
   H(+) + dihydrofolate(2-) + NADPH <=> NADP(+) + (6S)-5,6,7,8-tetrahydrofolate  (intracellular)
   Genes: MASE_02375 or MASE_17655

5. dihydrofolate:NADP+ oxidoreductase, EC 1.5.1.3
   H(+) + NADPH + folate <=> dihydrofolate(2-) + NADP(+)  (intracellular)
   Genes: MASE_02375

6. 5-methyltetrahydrofolate:NADP+ oxidoreductase, EC 1.5.1.20, 1.7.99.5
   H(+) + (6R)-5,10-methylenetetrahydrofolate + NADPH <=> 5-methyltetrahydrofolate(2-) + NADP(+)  (intracellular)
   Genes: MASE_17235

7. 5-Methyltetrahydrofolate:L-homocysteine S-methyltransferase, EC 2.1.1.13, 2.1.1.14
   L-methionine zwitterion + (6S)-5,6,7,8-tetrahydrofolate <=> homocysteine zwitterion + 5-methyltetrahydrofolate(2-)  (intracellular)
   Genes: MASE_04995 or MASE_10875

8. 5-methyltetrahydrofolate:NAD+ oxidoreductase, EC 1.5.1.20
   H(+) + NADH(2-) + (6R)-5,10-methylenetetrahydrofolate <=> 5-methyltetrahydrofolate(2-) + NAD(+)  (intracellular)
   Genes: MASE_17235

9. 5-methyltetrahydrofolate:ferredoxin oxidoreductase, EC 1.5.7.1
   2 H(+) + 2 reduced ferredoxin + (6R)-5,10-methylenetetrahydrofolate <=> 2 oxidized ferredoxin + 5-methyltetrahydrofolate(2-)  (intracellular)
   Genes: MASE_17235

10. 5,6,7,8-tetrahydrofolate:NAD+ oxidoreductase, EC 1.5.1.3
   2 H(+) + 2 NADH(2-) + folate <=> (6S)-5,6,7,8-tetrahydrofolate + 2 NAD(+)  (intracellular)
   Genes: MASE_02375

11. 5,10-methylenetetrahydrofolate:NAD+ oxidoreductase, EC 1.5.1.15, 1.5.1.5
   (6R)-5,10-methylenetetrahydrofolate + NAD(+) <=> NADH(2-) + (6R)-5,10-methenyltetrahydrofolate  (intracellular)
   Genes: MASE_12735

12. R04326, EC 2.1.2.2
   H2O + N(1)-(5-phospho-D-ribosyl)glycinamide(1-) + (6R)-5,10-methenyltetrahydrofolate <=> 2 H(+) + N(2)-formyl-N(1)-(5-phospho-D-ribosyl)glycinamide(2-) + (6S)-5,6,7,8-tetrahydrofolate  (intracellular)
   Genes: MASE_10250

13. 10-Formyltetrahydrofolate:5'-phosphoribosylglycinamide formyltransferase, EC 2.1.2.2
   H(+) + N(2)-formyl-N(1)-(5-phospho-D-ribosyl)glycinamide(2-) + (6S)-5,6,7,8-tetrahydrofolate <=> 10-formyltetrahydrofolate(2-) + N(1)-(5-phospho-D-ribosyl)glycinamide(1-)  (intracellular)
   Genes: MASE_10250 or MASE_18845

14. 10-Formyltetrahydrofolate:5'-phosphoribosyl-5-amino-4-imidazolecarboxamide formyltransferase, EC 2.1.2.3
   10-formyltetrahydrofolate(2-) + 5-amino-1-(5-phospho-D-ribosyl)imidazole-4-carboxamide(2-) <=> 5-formamido-1-(5-phospho-D-ribosyl)imidazole-4-carboxamide(2-) + (6S)-5,6,7,8-tetrahydrofolate  (intracellular)
   Genes: MASE_18845 or MASE_10250

15. 5,10-Methylenetetrahydrofolate:glycine hydroxymethyltransferase, EC 2.1.2.1
   (6R)-5,10-methylenetetrahydrofolate + H2O + glycine <=> L-serine + (6S)-5,6,7,8-tetrahydrofolate  (intracellular)
   Genes: MASE_02225 or MASE_12435 or MASE_13840

16. S-aminomethyldihydrolipoylprotein:(6S)-tetrahydrofolate aminomethyltransferase (ammonia-forming), EC 2.1.2.10
   NH4(+) + dihydrolipoylprotein + (6R)-5,10-methylenetetrahydrofolate <=> (6S)-5,6,7,8-tetrahydrofolate + S(8)-aminomethyldihydrolipoylprotein  (intracellular)
   Genes: MASE_13840 or MASE_02225 or MASE_12435

17. 10-Formyltetrahydrofolate amidohydrolase, EC 3.5.1.10
   H2O + 10-formyltetrahydrofolate(2-) <=> H(+) + formate + (6S)-5,6,7,8-tetrahydrofolate  (intracellular)
   Genes: MASE_01500

18. Formate:tetrahydrofolate ligase (ADP-forming), EC 3.5.4.9, 6.3.4.3
   ATP + formate + (6S)-5,6,7,8-tetrahydrofolate <=> 10-formyltetrahydrofolate(2-) + ADP + phosphate  (intracellular)
   Genes: MASE_10250 or MASE_18845

19. 5,10-Methenyltetrahydrofolate 5-hydrolase (decyclizing), EC 3.5.4.9, 6.3.4.3
   H2O + (6R)-5,10-methenyltetrahydrofolate <=> H(+) + 10-formyltetrahydrofolate(2-)  (intracellular)
   Genes: MASE_12735

20. 10-Formyltetrahydrofolate:L-methionyl-tRNA N-formyltransferase, EC 2.1.2.9
   (6S)-5,6,7,8-tetrahydrofolate + N-formylmethionyl-tRNA(fMet) <=> 10-formyltetrahydrofolate(2-) + Met-tRNA(Met)  (intracellular)
   Genes: MASE_00105

21. 5,6,7,8-tetrahydrofolate:NADP+ oxidoreductase, EC 1.5.1.3
   2 H(+) + 2 NADPH + folate <=> 2 NADP(+) + (6S)-5,6,7,8-tetrahydrofolate  (intracellular)
   Genes: MASE_02375

22. 5,10-methylenetetrahydrofolate:NADP+ oxidoreductase, EC 1.5.1.5
   (6R)-5,10-methylenetetrahydrofolate + NADP(+) <=> (6R)-5,10-methenyltetrahydrofolate + NADPH  (intracellular)
   Genes: MASE_12735

23. 5-Formyltetrahydrofolate cyclo-ligase (ADP-forming), EC 6.3.3.2
   H(+) + ATP + 5-Formyltetrahydrofolate <=> H(+) + (6R)-5,10-methenyltetrahydrofolate + ADP + phosphate  (intracellular)
   Genes: MASE_13955

24. S-Aminomethyldihydrolipoylprotein:(6S)-tetrahydrofolate aminomethyltransferase (ammonia-forming), EC 2.1.2.10
   H2O + (6R)-5,10-methenyltetrahydrofolate <=> H(+) + 5-Formyltetrahydrofolate  (intracellular)
   Genes: MASE_13840

25. 5-Formiminotetrahydrofolate:L-glutamate N-formiminotransferase, EC 2.1.2.5, 4.3.1.4
   L-glutamate + 5-formimidoyltetrahydrofolate(2-) <=> N-formimidoyl-L-glutamate(1-) + (6S)-5,6,7,8-tetrahydrofolate  (intracellular)
   Genes: MASE_03835 or MASE_19450

26. 5,10-Methylenetetrahydrofolate:D-alanine 2-hydroxymethyltransferase, EC 2.1.2.7
   D-alanine zwitterion + (6R)-5,10-methylenetetrahydrofolate + H2O <=> 2-methylserine zwitterion + (6S)-5,6,7,8-tetrahydrofolate  (intracellular)
   Genes: MASE_02225 or MASE_12435 or MASE_13840

Genes: MASE_10250, MASE_18845, MASE_02520, MASE_02225, MASE_12435, MASE_13840, MASE_04995, MASE_10875, MASE_01500, MASE_02375, MASE_17655, MASE_17235, MASE_12735, MASE_13955, MASE_00105, MASE_03835, MASE_19450